Bile Acid Biosynthesis in an organism or community that the file does not name
Subsystem of Skeletal Muscle ['T1(81375)'] (ACabbia/tissueModels-distance), a genome-scale metabolic model of an organism or community that the file does not name. It holds 20 reactions and 12 genes.
The model file names no subsystems; reactions are grouped by the subsystem or pathway that their identifiers have in BiGG, VMH, KEGG or MetaCyc, so a group may be only a fragment of its pathway.

1. aldo-keto reductase family 1, member D1 (delta 4-3-ketosteroid-5-beta-reductase), EC 1.3.99.6
   H+ + NADPH(4-) + 7alpha,12alpha-dihydroxycholest-4-en-3-one => NADP(3-) + 7alpha,12alpha-dihydroxy-5beta-cholestan-3-one  (cytoplasm)
   Genes: HGNC:388

2. aldo-keto reductase family 1, member C4 (chlordecone reductase; 3-alpha hydroxysteroid dehydrogenase, type I; dihydrodiol dehydrogenase 4), EC 1.1.1.50
   H+ + NADH(2-) + 7alpha,12alpha-dihydroxy-5beta-cholestan-3-one => NAD(1-) + 5beta-cholestane-3alpha,7alpha,12alpha-triol  (cytoplasm)
   Genes: HGNC:387

3. alpha-methylacyl-CoA racemase (reductase)
   3alpha,7alpha-dihydroxy-5beta-cholestan-26-oyl-CoA + 0.5 dioxygen => 3alpha,7alpha-dihydroxy-5beta-cholest-24-enoyl-CoA + H2O  (peroxisome)
   Genes: HGNC:451

4. hydroxysteroid (17-beta) dehydrogenase 4
   3alpha,7alpha-dihydroxy-5beta-cholest-24-enoyl-CoA + H2O + NADP(3-) => 3alpha,7alpha-dihydroxy-24-oxo-5beta-cholestan-26-oyl-CoA + H+ + NADPH(4-)  (peroxisome)
   Genes: HGNC:5213

5. peroxisomal thiolase 2
   coenzyme A(4-) + 3alpha,7alpha-dihydroxy-24-oxo-5beta-cholestan-26-oyl-CoA => chenodeoxycholoyl-CoA + propionyl-CoA(4-)  (peroxisome)
   Genes: HGNC:10606

6. hydroxysteroid (17-beta) dehydrogenase 4
   3alpha,7alpha,12alpha-trihydroxy-5beta-cholest-24-en-26-oyl-CoA + H+ + NADPH(4-) + dioxygen => 3alpha,7alpha,12alpha-trihydroxy-24-oxo-5beta-cholestan-26-oyl-CoA(4-) + H2O + NADP(3-)  (peroxisome)
   Genes: HGNC:5213

7. peroxisomal thiolase 2, EC 2.3.1.176
   3alpha,7alpha,12alpha-trihydroxy-24-oxo-5beta-cholestan-26-oyl-CoA(4-) + coenzyme A(4-) => choloyl-CoA(4-) + propionyl-CoA(4-)  (peroxisome)
   Genes: HGNC:10606

8. bile acid Coenzyme A: amino acid N-acyltransferase, EC 2.3.1.65
   choloyl-CoA(4-) + taurine => coenzyme A(4-) + taurocholate  (peroxisome)
   Genes: HGNC:932

9. Very-long-chain-fatty-acid-CoA ligase, EC 6.2.1.7
   ATP(4-) + coenzyme A(4-) + 3alpha,7alpha,12alpha-trihydroxy-5beta-cholestan-26-oic acid => AMP(2-) + (25R)-3alpha,7alpha,12alpha-trihydroxy-5beta-cholestan-26-oyl-CoA(4-) + diphosphate(3-)  (peroxisome)
   Genes: HGNC:10996

10. oxysterol 7alpha-hydroxylase, EC 1.14.13.17
   H+ + NADPH(4-) + dioxygen + 26-hydroxycholesterol => H2O + NADP(3-) + 7alpha,26-dihydroxycholesterol  (endoplasmic reticulum)
   Genes: HGNC:2596 and HGNC:9208

11. sterol 12-alpha-hydroxylase (nadh)
   H+ + NADH(2-) + dioxygen + 7alpha-hydroxycholest-4-en-3-one => H2O + NAD(1-) + 7alpha,12alpha-dihydroxycholest-4-en-3-one  (endoplasmic reticulum)
   Genes: HGNC:2653

12. Very-long-chain-fatty-acid-CoA ligase, EC 6.2.1.7
   ATP(4-) + coenzyme A(4-) + 3alpha,7alpha-dihydroxy-5beta-cholestan-26-oic acid => AMP(2-) + 3alpha,7alpha-dihydroxy-5beta-cholestan-26-oyl-CoA + diphosphate(3-)  (endoplasmic reticulum)
   Genes: HGNC:10996 or HGNC:10999

13. Very-long-chain-fatty-acid-CoA ligase, EC 6.2.1.7
   ATP(4-) + coenzyme A(4-) + 3alpha,7alpha,12alpha-trihydroxy-5beta-cholestan-26-oic acid => AMP(2-) + (25R)-3alpha,7alpha,12alpha-trihydroxy-5beta-cholestan-26-oyl-CoA(4-) + diphosphate(3-)  (endoplasmic reticulum)
   Genes: HGNC:10996

14. 5-beta-cholestane-3-alpha,7-alpha,12-alpha-triol 27-hydroxylase, EC 1.14.13.15
   H+ + NADPH(4-) + dioxygen + 5beta-cholestane-3alpha,7alpha,12alpha-triol => H2O + NADP(3-) + 5beta-cholestane-3alpha,7alpha,12alpha,26-tetrol  (mitochondrion)
   Genes: HGNC:2605

15. 5-beta-cholestane-3-alpha,7-alpha,12-alpha-triol 27-hydroxylase
   NADP(3-) + 5beta-cholestane-3alpha,7alpha,12alpha,26-tetrol => H+ + NADPH(4-) + 3alpha,7alpha,12alpha-trihydroxy-5beta-cholestan-26-al  (mitochondrion)
   Genes: HGNC:2605

16. 5-beta-cholestane-3-alpha,7-alpha,12-alpha-triol 27-hydroxylase, EC 1.14.13.15
   NADPH(4-) + dioxygen + 3alpha,7alpha,12alpha-trihydroxy-5beta-cholestan-26-al => H2O + NADP(3-) + 3alpha,7alpha,12alpha-trihydroxy-5beta-cholestan-26-oic acid  (mitochondrion)
   Genes: HGNC:2605

17. 5-beta-cytochrome P450, family 27, subfamily A, polypeptide 1, EC 1.14.13.15
   H+ + NADPH(4-) + dioxygen + 5beta-cholestane-3alpha,7alpha-diol => H2O + NADP(3-) + 5beta-cholestane-3alpha,7alpha,26-triol  (mitochondrion)
   Genes: HGNC:2605

18. 5-beta-cytochrome P450, family 27, subfamily A, polypeptide 1
   H+ + NADPH(4-) + dioxygen + 5beta-cholestane-3alpha,7alpha,26-triol => 2 H2O + NADP(3-) + 3alpha,7alpha-dihydroxy-5beta-cholestan-26-al  (mitochondrion)
   Genes: HGNC:2605

19. Cytochrome P450 27, EC 1.14.13.15
   NADPH(4-) + dioxygen + 3alpha,7alpha-dihydroxy-5beta-cholestan-26-al => 3alpha,7alpha-dihydroxy-5beta-cholestan-26-oic acid + H2O + NADP(3-)  (mitochondrion)
   Genes: HGNC:2605

20. Cytochrome P450 27, EC 1.14.13.15
   cholesterol + H+ + NADPH(4-) + dioxygen => H2O + NADP(3-) + 26-hydroxycholesterol  (mitochondrion)
   Genes: HGNC:2605

Genes: HGNC:387, HGNC:388, HGNC:451, HGNC:932, HGNC:5213, HGNC:2605, HGNC:2596, HGNC:9208, HGNC:2653, HGNC:10606, HGNC:10996, HGNC:10999